Valine, leucine and isoleucine biosynthesis in Salmonella dublin (strain CT_02021853)
Subsystem of Path2Models BMID000000140723, a genome-scale metabolic model of Salmonella dublin (strain CT_02021853). It holds 24 reactions and 34 genes.
The model assigns no subsystems; reactions are grouped by the KEGG pathway of their KEGG reaction, so a group may be only a fragment of its pathway. Arrows are two-way because the pipeline did not curate directions.

1. R03898 (MNXR15483_i), EC 4.2.1.35
   H2O + citraconate(2-) <-> D-erythro-3-methylmalate(2-)  (intracellular)
   Genes: SeD_A0119 or SeD_A0120 or SeD_A0361 or SeD_A0362

2. (2R,3S)-3-methylmalate:NAD+ oxidoreductase (MNXR14719_i), EC 1.1.1.85, 1.1.1.n5
   NADH(2-) + CO(2) + 2-oxobutanoate <-> D-erythro-3-methylmalate(2-) + NAD(+)  (intracellular)
   Genes: SeD_A0121

3. 3-Isopropylmalate:NAD+ oxidoreductase (MNXR3132_i), EC 1.1.1.85
   H(+) + NADH(2-) + (2S)-2-isopropyl-3-oxosuccinate(2-) <-> NAD(+) + (2R,3S)-3-isopropylmalate(2-)  (intracellular)
   Genes: SeD_A0121

4. 3-Isopropylmalate hydro-lyase (MNXR3133_i), EC 4.2.1.33
   (2R,3S)-3-isopropylmalate(2-) <-> 2-isopropylmaleate(2-) + H2O  (intracellular)
   Genes: SeD_A0119 or SeD_A0120 or SeD_A0361 or SeD_A0362

5. 2-Isopropylmalate hydro-lyase (MNXR3134_i), EC 4.2.1.33
   (2S)-2-isopropylmalate(2-) <-> 2-isopropylmaleate(2-) + H2O  (intracellular)
   Genes: SeD_A0119 or SeD_A0120 or SeD_A0361 or SeD_A0362 or MetaCyc_GH9O_139_MONOMER or MetaCyc_GH9O_140_MONOMER or MetaCyc_GH9O_3264_MONOMER

6. L-leucine:NAD+ oxidoreductase (deaminating) (MNXR5732_i), EC 1.4.1.9
   H(+) + NADH(2-) + NH4(+) + 4-methyl-2-oxopentanoate <-> L-leucine zwitterion + H2O + NAD(+)  (intracellular)
   Genes: SeD_A4293

7. L-Leucine:2-oxoglutarate aminotransferase (MNXR31792_i), EC 2.6.1.42, 2.6.1.6, 2.6.1.67
   4-methyl-2-oxopentanoate + L-glutamate <-> L-leucine zwitterion + 2-oxoglutarate  (intracellular)
   Genes: SeD_A4293 or MetaCyc_GH9O_4838_MONOMER

8. L-Valine:2-oxoglutarate aminotransferase (MNXR32586_i), EC 2.6.1.42, 2.6.1.6
   3-methyl-2-oxobutanoate + L-glutamate <-> L-valine zwitterion + 2-oxoglutarate  (intracellular)
   Genes: SeD_A4293 or SeD_A4049 or MetaCyc_GH9O_4838_MONOMER

9. L-Isoleucine:2-oxoglutarate aminotransferase (MNXR31743_i), EC 2.6.1.42, 2.6.1.67
   2-oxoglutarate + L-isoleucine zwitterion <-> (S)-3-methyl-2-oxovalerate + L-glutamate  (intracellular)
   Genes: SeD_A4293 or MetaCyc_GH9O_4838_MONOMER

10. (R)-2,3-Dihydroxy-3-methylpentanoate hydro-lyase (MNXR1536_i), EC 4.2.1.9
   H2O + (S)-3-methyl-2-oxovalerate <-> (2R,3R)-2,3-dihydroxy-3-methylpentanoate  (intracellular)
   Genes: SeD_A3901 or SeD_A4294 or MetaCyc_GH9O_4839_MONOMER

11. (R)-2,3-Dihydroxy-3-methylpentanoate:NADP+ oxidoreductase (isomerizing) (MNXR15892_i), EC 1.1.1.86
   H(+) + (R)-3-hydroxy-3-methyl-2-oxopentanoate + NADPH <-> (2R,3R)-2,3-dihydroxy-3-methylpentanoate + NADP(+)  (intracellular)
   Genes: SeD_A4299

12. (R)-2,3-Dihydroxy-3-methylbutanoate:NADP+ oxidoreductase (isomerizing) (MNXR15675_i), EC 1.1.1.86
   H(+) + 3-hydroxy-3-methyl-2-oxobutanoate + NADPH <-> NADP(+) + 2,3-dihydroxy-3-methylbutanoate  (intracellular)
   Genes: SeD_A4299

13. 2,3-Dihydroxy-3-methylbutanoate hydro-lyase (MNXR1535_i), EC 4.2.1.9
   2,3-dihydroxy-3-methylbutanoate <-> H2O + 3-methyl-2-oxobutanoate  (intracellular)
   Genes: SeD_A3901 or SeD_A4294 or MetaCyc_GH9O_4839_MONOMER

14. acetyl-CoA:3-methyl-2-oxobutanoate C-acetyltransferase (thioester-hydrolysing, carboxymethyl-forming) (MNXR3135_i), EC 2.3.3.13, 4.1.3.12
   H2O + acetyl-CoA(4-) + 3-methyl-2-oxobutanoate <-> H(+) + CoA + (2S)-2-isopropylmalate(2-)  (intracellular)
   Genes: SeD_A0122 or MetaCyc_GH9O_142_MONOMER

15. L-Valine:pyruvate aminotransferase (MNXR5342_i), EC 2.6.1.66
   3-methyl-2-oxobutanoate + L-alanine zwitterion <-> L-valine zwitterion + pyruvate  (intracellular)
   Genes: SeD_A4049 or SeD_A4293 or MetaCyc_GH9O_4544_MONOMER

16. pyruvate:2-oxobutanoate acetaldehydetransferase (decarboxylating) (MNXR385_i), EC 2.2.1.6, 4.1.3.18
   H(+) + 2-oxobutanoate + pyruvate <-> (S)-2-hydroxy-2-ethyl-3-oxobutanoate + CO(2)  (intracellular)
   Genes: SeD_A0125 or SeD_A0126 or SeD_A4184 or SeD_A4185 or SeD_A4291 or SeD_A4292 or MetaCyc_GH9O_146_MONOMER or MetaCyc_GH9O_147_MONOMER or MetaCyc_GH9O_4707_MONOMER or MetaCyc_GH9O_4708_MONOMER or MetaCyc_GH9O_4836_MONOMER or MetaCyc_GH9O_4837_MONOMER

17. (S)-2-Aceto-2-hydroxybutanoate:NADP+ oxidoreductase (isomerizing) (MNXR15893_i), EC 1.1.1.86, 5.4.99.3
   (S)-2-hydroxy-2-ethyl-3-oxobutanoate <-> (R)-3-hydroxy-3-methyl-2-oxopentanoate  (intracellular)
   Genes: SeD_A4299

18. pyruvate:pyruvate acetaldehydetransferase (decarboxylating) (MNXR392_i), EC 2.2.1.6, 4.1.3.18
   H(+) + 2 pyruvate <-> CO(2) + 2-acetyllactate  (intracellular)
   Genes: SeD_A0125 or SeD_A0126 or SeD_A4184 or SeD_A4185 or SeD_A4291 or SeD_A4292 or MetaCyc_GH9O_146_MONOMER or MetaCyc_GH9O_147_MONOMER or MetaCyc_GH9O_4707_MONOMER or MetaCyc_GH9O_4708_MONOMER or MetaCyc_GH9O_4836_MONOMER or MetaCyc_GH9O_4837_MONOMER

19. 2-Acetolactate methylmutase (MNXR6714_i), EC 1.1.1.86, 5.4.99.3
   3-hydroxy-3-methyl-2-oxobutanoate <-> 2-acetyllactate  (intracellular)
   Genes: SeD_A4299

20. R01652 (MNXR3962_i), EC 1.1.1.85
   H(+) + (2S)-2-isopropyl-3-oxosuccinate(2-) <-> CO(2) + 4-methyl-2-oxopentanoate  (intracellular)
   Genes: SeD_A0121

21. L-Valine:NAD+ oxidoreductase(deaminating) (MNXR14818_i), EC 1.4.1.23, 1.4.1.9
   H(+) + NADH(2-) + NH4(+) + 3-methyl-2-oxobutanoate <-> L-valine zwitterion + H2O + NAD(+)  (intracellular)
   Genes: SeD_A4049 or SeD_A4293

22. L-Isoleucine:NAD+ oxidoreductase(deaminating) (MNXR14982_i), EC 1.4.1.9
   H2O + L-isoleucine zwitterion + NAD(+) <-> H(+) + NADH(2-) + NH4(+) + (S)-3-methyl-2-oxovalerate  (intracellular)
   Genes: SeD_A4293

23. L-threonine ammonia-lyase (2-oxobutanoate-forming) (MNXR5058_i), EC 4.3.1.19
   NH4(+) + 2-oxobutanoate <-> L-threonine zwitterion  (intracellular)
   Genes: SeD_A3602 or SeD_A4295 or MetaCyc_GH9O_4037_MONOMER or MetaCyc_GH9O_4840_MONOMER

24. (R)-2-Methylmalate hydro-lyase (MNXR7636_i), EC 4.2.1.35
   H2O + citraconate(2-) <-> D-citramalate(2-)  (intracellular)
   Genes: SeD_A0119 or SeD_A0120 or SeD_A0361 or SeD_A0362

Genes: SeD_A3602, SeD_A4295, MetaCyc_GH9O_4037_MONOMER, MetaCyc_GH9O_4840_MONOMER, SeD_A4293, SeD_A4049, MetaCyc_GH9O_4838_MONOMER, SeD_A0119, SeD_A0120, SeD_A0361, SeD_A0362, SeD_A0121, SeD_A4299, MetaCyc_GH9O_139_MONOMER, MetaCyc_GH9O_140_MONOMER, MetaCyc_GH9O_3264_MONOMER, SeD_A0122, MetaCyc_GH9O_142_MONOMER, MetaCyc_GH9O_4544_MONOMER, SeD_A3901, SeD_A4294, MetaCyc_GH9O_4839_MONOMER, SeD_A0125, SeD_A0126, SeD_A4184, SeD_A4185, SeD_A4291, SeD_A4292, MetaCyc_GH9O_146_MONOMER, MetaCyc_GH9O_147_MONOMER, MetaCyc_GH9O_4707_MONOMER, MetaCyc_GH9O_4708_MONOMER, MetaCyc_GH9O_4836_MONOMER, MetaCyc_GH9O_4837_MONOMER